One subsystem of AGORA2 Staphylococcus aureus M0415, a genome-scale metabolic model of Staphylococcus aureus M0415, version 2.01: 11 reactions and 11 genes.

reaction | equation | compartment | EC | gene rule | PMID
3-deoxy-D-arabino-heptulosonate 7-phosphate synthetase | D-Erythrose 4-phosphate + Water + Phosphoenolpyruvate → 2-Dehydro-3-deoxy-D-arabino-heptonate 7-phosphate + hydrogenphosphate | cytosol | 4.1.2.15 | unknown gene and B963_RS16035 and unknown gene | -
3-dehydroquinate synthase | 2-Dehydro-3-deoxy-D-arabino-heptonate 7-phosphate → 3-Dehydroquinate + hydrogenphosphate | cytosol | 4.2.3.4 | B963_RS14745 | -
3-dehydroquinate dehydratase, irreversible | 3-Dehydroquinate → 3-Dehydroshikimate + Water | cytosol | 4.2.1.10 | B963_RS11145 | -
shikimate dehydrogenase | 3-Dehydroshikimate + proton + Nicotinamide adenine dinucleotide phosphate - reduced ⇌ Nicotinamide adenine dinucleotide phosphate + Shikimate | cytosol | 1.1.1.25 | B963_RS15385 | -
shikimate kinase | ATP + Shikimate → ADP + proton + Shikimate 5-phosphate | cytosol | 2.7.1.71 | 1224930.3.2202_1.peg | -
3-phosphoshikimate 1-carboxyvinyltransferase | Phosphoenolpyruvate + Shikimate 5-phosphate ⇌ 5-O-(1-Carboxyvinyl)-3-phosphoshikimate + hydrogenphosphate | cytosol | 2.5.1.19 | 1224930.3.2126_6.peg | -
chorismate synthase | 5-O-(1-Carboxyvinyl)-3-phosphoshikimate → chorismate + hydrogenphosphate | cytosol | 4.2.3.5 | 1224930.3.2128.peg | -
chorismate mutase | chorismate → Prephenate | cytosol | 5.4.99.5 | 1224930.3.2391_10.peg | -
L-arogenate:2-oxoglutarate aminotransferase | L-Arogenate + Oxaloacetate ⇌ L-aspartate + Prephenate | cytosol | 2.6.1.57 | 1224930.3.1324_17.peg or 1224930.3.2588_21.peg | -
prephenate dehydratase | proton + Prephenate → Carbon dioxide + Water + keto-phenylpyruvate | cytosol | 4.2.1.51 | 1224930.3.2567_13.peg | -
Phenylalanine Transaminase | 2-Oxoglutarate + L-phenylalanine ⇌ L-glutamate + keto-phenylpyruvate | cytosol | 2.6.1.1, 2.6.1.42, 2.6.1.5, 2.6.1.57, 2.6.1.58, 2.6.1.9 | 1224930.3.1324_17.peg or 1224930.3.2588_21.peg | -

Genes: 1224930.3.2391_10.peg, 1224930.3.2128.peg, B963_RS16035, B963_RS14745, B963_RS11145, 1224930.3.1324_17.peg, 1224930.3.2588_21.peg, 1224930.3.2567_13.peg, 1224930.3.2126_6.peg, B963_RS15385, 1224930.3.2202_1.peg

Subsystem: Phenylalanine metabolism